A KEGG organism pathway
Organism: Rhizobium sp. Pop5 (Prokaryotes > Bacteria > Alphaproteobacteria > Rhizobium)
The steps and any description are KEGG's general ones. This genome's genes are matched to them by orthology.
Only part of this genome's gene assignments is listed here.

Reactions
* Acetoacetate <=> (R)-3-Hydroxybutanoate. (R)-3-Hydroxybutanoate + NAD+ <=> Acetoacetate + NADH + H+ (R01361, EC 1.1.1.30). Catalysed by 3-hydroxybutyrate dehydrogenase: NE852_16375.
* 4-Aminobutanoate <=> Succinate semialdehyde. 4-Aminobutanoate + 2-Oxoglutarate <=> Succinate semialdehyde + L-Glutamate (R01648, EC 2.6.1.19). Catalysed by 4-aminobutyrate aminotransferase / (S)-3-amino-2-methylpropionate transaminase / 5-aminovalerate transaminase: NE852_30405.
* Acetoacetate <=> Acetoacetyl-CoA. Succinyl-CoA + Acetoacetate <=> Succinate + Acetoacetyl-CoA (R00410, EC 2.8.3.5). Catalysed by 3-oxoacid CoA-transferase subunit A: NE852_31045.
* Succinate <=> Fumarate. Quinone + Succinate <=> Hydroquinone + Fumarate (R02164, EC 1.3.5.1). Catalysed by succinate dehydrogenase flavoprotein subunit: sdhA (NE852_20465); succinate dehydrogenase membrane anchor subunit: sdhD (NE852_20470).
* Pyruvate => (S)-2-Acetolactate. (S)-2-Acetolactate + CO2 <=> 2 Pyruvate (R00226, EC 2.2.1.6). Catalysed by acetolactate synthase I/III small subunit: ilvN (NE852_14520).
* (R)-Acetoin <=> (R,R)-Butane-2,3-diol. (R,R)-Butane-2,3-diol + NAD+ <=> (R)-Acetoin + NADH + H+ (R02946, EC 1.1.1.4). Catalysed by meso-butanediol dehydrogenase / (S,S)-butanediol dehydrogenase / diacetyl reductase: NE852_26940.
* Diacetyl => (R)-Acetoin. (R)-Acetoin + NAD+ <=> Diacetyl + NADH + H+ (R02855, EC 1.1.1.303). Catalysed by meso-butanediol dehydrogenase / (S,S)-butanediol dehydrogenase / diacetyl reductase: NE852_26940.
* Diacetyl => (S)-Acetoin. Diacetyl + NADH + H+ <=> (S)-Acetoin + NAD+ (R09078, EC 1.1.1.304). Catalysed by meso-butanediol dehydrogenase / (S,S)-butanediol dehydrogenase / diacetyl reductase: NE852_26940.
* (S)-Acetoin <=> (S,S)-Butane-2,3-diol. (S,S)-Butane-2,3-diol + NAD+ <=> (S)-Acetoin + NADH + H+ (R03707, EC 1.1.1.76). Catalysed by meso-butanediol dehydrogenase / (S,S)-butanediol dehydrogenase / diacetyl reductase: NE852_26940.
* Butanoyl-CoA => Crotonoyl-CoA. Butanoyl-CoA + FAD <=> FADH2 + Crotonoyl-CoA (R01175, EC 1.3.8.1). Catalysed by butyryl-CoA dehydrogenase: NE852_25985.
* Poly-beta-hydroxybutyrate <=> (R)-3-((R)-3-Hydroxybutanoyloxy)butanoate. Poly-beta-hydroxybutyrate + H2O <=> Poly[(R)-3-hydroxybutanoate]x + (R)-3-((R)-3-Hydroxybutanoyloxy)butanoate (R05118, EC 3.1.1.75). Catalysed by poly(3-hydroxybutyrate) depolymerase: phaZ (NE852_21790).
* meso-2,3-Butanediol <=> (R)-Acetoin. meso-2,3-Butanediol + NAD+ <=> (R)-Acetoin + NADH + H+ (R10505, EC 1.1.1.-). Catalysed by meso-butanediol dehydrogenase / (S,S)-butanediol dehydrogenase / diacetyl reductase: NE852_26940.

The pathway described above: Butanoate metabolism - Rhizobium sp. Pop5
KEGG pathway rhip00650
Class: Metabolism > Carbohydrate metabolism
